Cardiolipin Biosynthesis CL(i-12:0/13:0/a-17:0/18:2(9Z,11Z)) (SMP0228107)

Organism: Homo sapiens
Category: Metabolite Pathway / Metabolic

Summary
Cardiolipin (CL) is an important component of the inner mitochondrial membrane where it constitutes about 20% of the total lipid composition. It is essential for the optimal function of numerous enzymes that are involved in mitochondrial energy metabolism (Wikipedia). Cardiolipin biosynthesis occurs mainly in the mitochondria, but there also exists an alternative synthesis route for CDP-diacylglycerol that takes place in the endoplasmic reticulum. This second route may supplement this pathway. All membrane-localized enzymes are coloured dark green in the image. First, dihydroxyacetone phosphate (or glycerone phosphate) from glycolysis is used by the cytosolic enzyme glycerol-3-phosphate dehydrogenase [NAD(+)] to synthesize sn-glycerol 3-phosphate. Second, the mitochondrial outer membrane enzyme glycerol-3-phosphate acyltransferase esterifies an acyl-group to the sn-1 position of sn-glycerol 3-phosphate to form 1-acyl-sn-glycerol 3-phosphate (lysophosphatidic acid or LPA). Third, the enzyme 1-acyl-sn-glycerol-3-phosphate acyltransferase converts LPA into phosphatidic acid (PA or 1,2-diacyl-sn-glycerol 3-phosphate) by esterifying an acyl-group to the sn-2 position of the glycerol backbone. PA is then transferred to the inner mitochondrial membrane to continue cardiolipin synthesis. Fourth, magnesium-dependent phosphatidate cytidylyltransferase catalyzes the conversion of PA into CDP-diacylglycerol. Fifth, CDP-diacylglycerol--glycerol-3-phosphate 3-phosphatidyltransferase synthesizes phosphatidylglycerophosphate (PGP). Sixth, phosphatidylglycerophosphatase and protein-tyrosine phosphatase dephosphorylates PGP to form phosphatidylglycerol (PG). Last, cardiolipin synthase catalyzes the synthesis of cardiolipin by transferring a phosphatidyl group from a second CDP-diacylglycerol to PG. It requires a divalent metal cation cofactor.

Reactions among these elements
1. Dihydroxyacetone phosphate + NADH => Glycerol 3-phosphate + NAD; catalyst: Glycerol-3-phosphate dehydrogenase [NAD(+)], cytoplasmic (GPD1)
2. Isododecanoyl-CoA + Glycerol 3-phosphate => Coenzyme A + LysoPA(i-12:0/0:0); catalyst: Glycerol-3-phosphate acyltransferase (GPAM)

Proteins
Glycerol-3-phosphate dehydrogenase [NAD(+)], cytoplasmic (GPD1, P21695); 1-Acyl-sn-glycerol-3-phosphate acyltransferase epsilon (AGPAT5, Q9NUQ2); Phosphatidate cytidylyltransferase 2 (CDS2, O95674); CDP-diacylglycerol--glycerol-3-phosphate 3-phosphatidyltransferase, mitochondrial (PGS1, Q32NB8); Phosphatidylglycerophosphatase and protein-tyrosine phosphatase 1 (PTPMT1, Q8WUK0); Cardiolipin synthase (CRLS1, Q9UJA2); Glycerol-3-phosphate acyltransferase

Genes in the diagram
GPAM

Metabolites
CDP-DG(a-17:0/18:2(9Z,11Z)); Coenzyme A; Cytidine monophosphate; Cytidine triphosphate; Dihydroxyacetone phosphate; Glycerol 3-phosphate; Hydrogen Ion; Isododecanoyl-CoA; LysoPA(i-12:0/0:0); NAD; NADH; PG(16:0/16:0); Phosphate; Pyrophosphate; Tridecanoyl-CoA; Water

References
PMID 16678169, PMID 21173190, PMID 22409430, PMID 18238778, PMID 16460752, PMID 24549054, PMID 7772607, PMID 14702039, PMID 17974005